Folate biosynthesis in Sphingomonas sp.
Subsystem of Sphingomonas_sp__MAG_01__testmultiplegenomes_RAST_fbamodel_SEED_model (TheMEMOLab/SalmonMicrobialGenomeAtlas_SMGA), a genome-scale metabolic model of Sphingomonas sp.. It holds 12 reactions and 13 genes.
The model file names no subsystems; reactions are grouped by the subsystem or pathway that their identifiers have in BiGG, VMH, KEGG or MetaCyc, so a group may be only a fragment of its pathway.

reaction | equation | compartment | EC | gene rule | PMID
chorismate:L-glutamine aminotransferase | L-Glutamine + Chorismate ⇌ L-Glutamate + ADC | cytosol_0 | 2.6.1.85 | Sphingomonas_sp._MAG_01__testmultiplegenomes.RAST.CDS.2217 or Sphingomonas_sp._MAG_01__testmultiplegenomes.RAST.CDS.1602 | -
7,8-dihydropteroate:L-glutamate ligase (ADP-forming) | ATP + L-Glutamate + Dihydropteroate → ADP + Phosphate + H+ + Dihydrofolate | cytosol_0 | 6.3.2.12, 6.3.2.17 | Sphingomonas_sp._MAG_01__testmultiplegenomes.RAST.CDS.1187 and Sphingomonas_sp._MAG_01__testmultiplegenomes.RAST.CDS.1187 | -
4-amino-4-deoxychorismate pyruvate-lyase | ADC → Pyruvate + H+ + ABEE | cytosol_0 | 4.1.3.38 | Sphingomonas_sp._MAG_01__testmultiplegenomes.RAST.CDS.1602 | -
2 amino 4 hydroxy 6 hydroxymethyl 7 8 dihydropteridine diphosphate 4 aminobenzoate 2 amino 4 hydroxydihydropteridine 6 methenyltransferase | ABEE + 2-Amino-4-hydroxy-6-hydroxymethyl-7-8-dihydropteridinediphosphate → PPi + H+ + Dihydropteroate | cytosol_0 | 2.5.1.15 | Sphingomonas_sp._MAG_01__testmultiplegenomes.RAST.CDS.2397 or Sphingomonas_sp._MAG_01__testmultiplegenomes.RAST.CDS.3881 | -
2 amino 4 hydroxy 6 hydroxymethyl 7 8 dihydropteridine 4 aminobenzoate 2 amino 4 hydroxydihydropteridine 6 methenyltransferase | ABEE + 6-hydroxymethyl dihydropterin ⇌ H2O + Dihydropteroate | cytosol_0 | 2.5.1.15 | Sphingomonas_sp._MAG_01__testmultiplegenomes.RAST.CDS.2397 or Sphingomonas_sp._MAG_01__testmultiplegenomes.RAST.CDS.3881 | -
GTP 8 9 hydrolase | H2O + GTP → Formamidopyrimidine nucleoside triphosphate | cytosol_0 | 3.5.4.16 | Sphingomonas_sp._MAG_01__testmultiplegenomes.RAST.CDS.1491 | -
formamidopyrimidine nucleoside triphosphate amidohydrolase | H2O + Formamidopyrimidine nucleoside triphosphate ⇌ Formate + H+ + 2,5-Diaminopyrimidine nucleoside triphosphate | cytosol_0 | 3.5.4.16 | Sphingomonas_sp._MAG_01__testmultiplegenomes.RAST.CDS.1491 | -
2 5 Diaminopyrimidine nucleoside triphosphate mutase | 2,5-Diaminopyrimidine nucleoside triphosphate ⇌ 2,5-Diamino-6-(5'-triphosphoryl-3',4'-trihydroxy-2'-oxopentyl)- amino-4-oxopyrimidine | cytosol_0 | 3.5.4.16 | Sphingomonas_sp._MAG_01__testmultiplegenomes.RAST.CDS.1491 | -
2 Amino 4 hydroxy 6 erythro 1 2 3 trihydroxypropyl dihydropteridine triphosphate hydrolase | 2,5-Diamino-6-(5'-triphosphoryl-3',4'-trihydroxy-2'-oxopentyl)- amino-4-oxopyrimidine → H2O + 7,8-Dihydroneopterin 3'-triphosphate | cytosol_0 | 3.5.4.16 | Sphingomonas_sp._MAG_01__testmultiplegenomes.RAST.CDS.1491 | -
2 Amino 4 hydroxy 6 erythro 1 2 3 trihydroxypropyl dihydropteridine triphosphate phosphohydrolase alkaline optimum | 3 H2O + 7,8-Dihydroneopterin 3'-triphosphate → 3 Phosphate + 3 H+ + Dihydroneopterin | cytosol_0 | 3.1.3.1 | (Sphingomonas_sp._MAG_01__testmultiplegenomes.RAST.CDS.3246 or Sphingomonas_sp._MAG_01__testmultiplegenomes.RAST.CDS.3283 or Sphingomonas_sp._MAG_01__testmultiplegenomes.RAST.CDS.261) or Sphingomonas_sp._MAG_01__testmultiplegenomes.RAST.CDS.2950 or Sphingomonas_sp._MAG_01__testmultiplegenomes.RAST.CDS.738 | -
2 amino 4 hydroxy 6 D erythro 1 2 3 trihydroxypropyl 7 8 dihydropteridine glycolaldehyde lyase | Dihydroneopterin ⇌ Glycolaldehyde + 6-hydroxymethyl dihydropterin | cytosol_0 | 4.1.2.25 | Sphingomonas_sp._MAG_01__testmultiplegenomes.RAST.CDS.3369 or Sphingomonas_sp._MAG_01__testmultiplegenomes.RAST.CDS.1489 | -
ATP 2 amino 4 hydroxy 6 hydroxymethyl 7 8 dihydropteridine 6 pyrophosphotransferase | ATP + 6-hydroxymethyl dihydropterin → AMP + H+ + 2-Amino-4-hydroxy-6-hydroxymethyl-7-8-dihydropteridinediphosphate | cytosol_0 | 2.7.6.3 | Sphingomonas_sp._MAG_01__testmultiplegenomes.RAST.CDS.3881 | -